SRR9205885.asm1 (Gibbons-Lab/2021_microbiome_course_data): Transport, Outer Membrane Porin
Organism: an organism or community that the file does not name
84 reactions and 5 genes.
The model file names no subsystems; reactions are grouped by the subsystem or pathway that their identifiers have in BiGG, VMH, KEGG or MetaCyc, so a group may be only a fragment of its pathway.

- 3 AMP [extracellular space] <-> 3 AMP [periplasm]. 3AMP transport via diffusion (extracellular to periplasm), no gene assigned.
- 3 CMP [extracellular space] <-> 3 CMP [periplasm]. 3CMP transport via diffusion (extracellular to periplasm), no gene assigned.
- L-alanine-D-glutamate-meso-2,6-diaminoheptanedioate [extracellular space] <-> L-alanine-D-glutamate-meso-2,6-diaminoheptanedioate [periplasm]. LalaDgluMdap (tripeptide) transport via diffusion (extracellular to periplasm), no gene assigned.
- N-Acetyl-D-glucosamine [extracellular space] <-> N-Acetyl-D-glucosamine [periplasm]. N-Acetyl-D-glucosamine transport via diffusion (extracellular to periplasm), no gene assigned.
- Adenine [extracellular space] <-> Adenine [periplasm]. Adenine transport via diffusion (extracellular to periplasm), no gene assigned.
- 2-Aminoethylphosphonate [extracellular space] <-> 2-Aminoethylphosphonate [periplasm]. AEP transport via diffusion extracellular to periplasm, no gene assigned.
- L-Alanine [extracellular space] <-> L-Alanine [periplasm]. L-alanine transport via diffusion (extracellular to periplasm), no gene assigned.
- L-Arginine [extracellular space] <-> L-Arginine [periplasm]. L-arginine transport via diffusion (extracellular to periplasm), no gene assigned.
- L-Asparagine [extracellular space] <-> L-Asparagine [periplasm]. L-asparagine transport via diffusion (extracellular to periplasm), no gene assigned.
- Butyrate (n-C4:0) [extracellular space] <-> Butyrate (n-C4:0) [periplasm]. Butyrate transport via diffusion (extracellular to periplasm), no gene assigned.
- Cadmium [extracellular space] <-> Cadmium [periplasm]. Cadmium (Cd+2) transport via diffusion (extracellular to periplasm), no gene assigned.
- Choline [extracellular space] <-> Choline [periplasm]. Choline transport via diffusion (extracellular to periplasm), no gene assigned.
- Cellobiose [extracellular space] <-> Cellobiose [periplasm]. Cellobiose transport transport via diffusion extracellular to periplasm, no gene assigned.
- Chloramphenicol [extracellular space] <-> Chloramphenicol [periplasm]. Chloramphenicol transport via diffusion (extracellular to periplasm), no gene assigned.
- CO2 [extracellular space] <-> CO2 [periplasm]. CO2 transport via diffusion (extracellular to periplasm), spontaneous (no gene).
- L-Carnitine [extracellular space] <-> L-Carnitine [periplasm]. L-carnitine transport via diffusion (extracellular to periplasm), no gene assigned.
- Hydrogen cyanide [extracellular space] <-> Hydrogen cyanide [periplasm]. Cyanide transport via diffusion (extracellular to periplasm), no gene assigned.
- DAMP [extracellular space] <-> DAMP [periplasm]. DAMP transport via diffusion (extracellular to periplasm), no gene assigned.
- 1,5-Diaminopentane [extracellular space] <-> 1,5-Diaminopentane [periplasm]. 1,5-Diaminopentane transport via diffusion (extracellular to periplasm), no gene assigned.
- Decanoate (n-C10:0) [extracellular space] <-> Decanoate (n-C10:0) [periplasm]. Decanoate transport via diffusion (extracellular to periplasm), no gene assigned.
- DCMP [extracellular space] <-> DCMP [periplasm]. DCMP transport via diffusion (extracellular to periplasm), no gene assigned.
- DGMP [extracellular space] <-> DGMP [periplasm]. DGMP transport via diffusion (extracellular to periplasm), no gene assigned.
- DIMP C10H12N4O7P [extracellular space] <-> DIMP C10H12N4O7P [periplasm]. DIMP transport via diffusion (extracellular to periplasm), no gene assigned.
- Doxorubicin [extracellular space] <-> Doxorubicin [periplasm]. Doxorubicin transport via diffusion (extracellular to periplasm), no gene assigned.
- Deoxyribose [extracellular space] <-> Deoxyribose [periplasm]. Deoxyribose transport via diffusion extracellular to periplasm, no gene assigned.
- DTMP [extracellular space] <-> DTMP [periplasm]. DTMP transport via diffusion (extracellular to periplasm), no gene assigned.
- DUMP [extracellular space] <-> DUMP [periplasm]. DUMP transport via diffusion (extracellular to periplasm), no gene assigned.
- D-Lactate [extracellular space] <-> D-Lactate [periplasm]. D-lactate transport via diffusion (extracellular to periplasm), no gene assigned.
- Fe2+ [extracellular space] <-> Fe2+ [periplasm]. Iron (II) transport via diffusion (extracellular to periplasm), encoded by k141_74_149.
- D-Fructose [extracellular space] <-> D-Fructose [periplasm]. D-fructose transport via diffusion (extracellular to periplasm), no gene assigned.
- L-Fucose [extracellular space] <-> L-Fucose [periplasm]. L-fucose transport via diffusion (extracellular to periplasm), no gene assigned.
- Fusidic acid [extracellular space] <-> Fusidic acid [periplasm]. Fusidic acid transport via diffusion (extracellular to periplasm), no gene assigned.
- Beta D-Galactose [extracellular space] <-> Beta D-Galactose [periplasm]. Beta D-galactose transport via diffusion (extracellular to periplasm), no gene assigned.
- D-Galactarate [extracellular space] <-> D-Galactarate [periplasm]. D-galactarte transport via diffusion (extracellular to periplasm), no gene assigned.
- L-Glutamine [extracellular space] <-> L-Glutamine [periplasm]. L-glutamine transport via diffusion (extracellular to periplasm), no gene assigned.
- L-Glutamate [extracellular space] <-> L-Glutamate [periplasm]. L-glutamate transport via diffusion (extracellular to periplasm), no gene assigned.
- Glycine betaine [extracellular space] <-> Glycine betaine [periplasm]. Glycine betaine transport via diffusion (extracellular to periplasm), no gene assigned.
- Glycerol 3-phosphate [extracellular space] <-> Glycerol 3-phosphate [periplasm]. Glycerol-3-phosphate transport via diffusion (extracellular to periplasm), no gene assigned.
- Glycolate [extracellular space] <-> Glycolate [periplasm]. Glycolate transport via diffusion (extracellular to periplasm), no gene assigned.
- Hydrogen peroxide [extracellular space] <-> Hydrogen peroxide [periplasm]. Hydrogen peroxide transport via diffusion (external), spontaneous (no gene).
- H2O [extracellular space] <-> H2O [periplasm]. H2O transport via diffusion (extracellular to periplasm), spontaneous (no gene).
- Hydrogen sulfide [extracellular space] <-> Hydrogen sulfide [periplasm]. H2s transport via diffusion (extracellular to periplasm), no gene assigned.
- Hydrogen [extracellular space] <-> Hydrogen [periplasm]. Hydrogen transport via diffusion (extracellular to periplasm), encoded by k141_57_33 and k141_57_35.
- L-Histidine [extracellular space] <-> L-Histidine [periplasm]. L-histidine transport via diffusion (extracellular to periplasm), no gene assigned.
- Hexanoate (n-C6:0) [extracellular space] <-> Hexanoate (n-C6:0) [periplasm]. Hexanoate transport via diffusion (extracellular to periplasm), no gene assigned.
- L-Isoleucine [extracellular space] <-> L-Isoleucine [periplasm]. L-isoleucine transport via diffusion (extracellular to periplasm), no gene assigned.
- Indole [extracellular space] <-> Indole [periplasm]. Indole transport via diffusion (extracellular to periplasm), no gene assigned.
- L-alanine-D-glutamate [extracellular space] <-> L-alanine-D-glutamate [periplasm]. L-alanyl-D-glutamate transport via diffusion (extracellular to periplasm), no gene assigned.
- L-alanine-L-glutamate [extracellular space] <-> L-alanine-L-glutamate [periplasm]. L-alanyl-L-glutamate transport via diffusion (extracellular to periplasm), no gene assigned.
- L-Leucine [extracellular space] <-> L-Leucine [periplasm]. L-leucine transport via diffusion (extracellular to periplasm), no gene assigned.
- L-Lyxose [extracellular space] <-> L-Lyxose [periplasm]. L-Lyxose transport via diffusion (extracellular to periplasm), no gene assigned.
- L-Lactate [extracellular space] <-> L-Lactate [periplasm]. L-lactate transport via diffusion (extracellular to periplasm), no gene assigned.
- D-Mannose [extracellular space] <-> D-Mannose [periplasm]. D-mannose transport via diffusion (extracellular to periplasm), no gene assigned.
- Methanol [extracellular space] <-> Methanol [periplasm]. Methanol transport via diffusion (extracellular to periplasm), spontaneous (no gene).
- L-Methionine [extracellular space] <-> L-Methionine [periplasm]. L-methionine transport via diffusion (extracellular to periplasm), no gene assigned.
- Magnesium [extracellular space] <-> Magnesium [periplasm]. Magnesium (Mg+2) transport via diffusion (extracellular to periplasm), encoded by k141_39_20.
- Ammonium [extracellular space] <-> Ammonium [periplasm]. Ammonia transport via diffusion (extracellular to periplasm), spontaneous (no gene).
- Nitrite [extracellular space] <-> Nitrite [periplasm]. Nitrite transport via diffusion (extracellular to periplasm), no gene assigned.
- Nitrate [extracellular space] <-> Nitrate [periplasm]. Nitrate transport via diffusion (extracellular to periplasm), no gene assigned.
- O2 [extracellular space] <-> O2 [periplasm]. Oxygen transport via diffusion (extracellular to periplasm), spontaneous (no gene).
- Octanoate (n-C8:0) [extracellular space] <-> Octanoate (n-C8:0) [periplasm]. Octanoate transport via diffusion (extracellular to periplasm), no gene assigned.
- Phenylacetaldehyde [extracellular space] <-> Phenylacetaldehyde [periplasm]. Phenethylacetaldehyde transport via diffusion (extracellular to periplasm), no gene assigned.
- Phenethylamine [extracellular space] <-> Phenethylamine [periplasm]. Phenethylamine transport via diffusion (extracellular to periplasm), no gene assigned.
- L-Prolinylglycine [extracellular space] <-> L-Prolinylglycine [periplasm]. L-Prolinylglycine transport via diffusion (extracellular to periplasm), no gene assigned.
- L-Proline [extracellular space] <-> L-Proline [periplasm]. L-proline transport via diffusion (extracellular to periplasm), no gene assigned.
- D-Ribose [extracellular space] <-> D-Ribose [periplasm]. Ribose transport via diffusion (extracellular to periplasm), no gene assigned.
- L-Rhamnose [extracellular space] <-> L-Rhamnose [periplasm]. L-rhamnose transport via diffusion (extracellular to periplasm), no gene assigned.
- Selenate [extracellular space] <-> Selenate [periplasm]. Selenate transport via diffusion (extracellular to periplasm), no gene assigned.
- L-Serine [extracellular space] <-> L-Serine [periplasm]. L-serine transport via diffusion (extracellular to periplasm), no gene assigned.
- Selenite [extracellular space] <-> Selenite [periplasm]. Selenite transport via diffusion (extracellular to periplasm), no gene assigned.
- Sulfite [extracellular space] <-> Sulfite [periplasm]. Sulfite transport via diffusion (extracellular to periplasm), no gene assigned.
- Sulfate [extracellular space] <-> Sulfate [periplasm]. Sulfate transport via diffusion (extracellular to periplasm), encoded by k141_64_77.
- Sucrose [extracellular space] <-> Sucrose [periplasm]. Sucrose transport transport via diffusion (extracellular to periplasm), no gene assigned.
- Thiocyanate [extracellular space] <-> Thiocyanate [periplasm]. Thiocyanate transport via diffusion (extracellular to periplasm), no gene assigned.
- Tetrathionate [extracellular space] <-> Tetrathionate [periplasm]. Tetrathionate transport via diffusion extracellular to periplasm, no gene assigned.
- L-Threonine [extracellular space] <-> L-Threonine [periplasm]. L-threonine transport via diffusion (extracellular to periplasm), no gene assigned.
- Trehalose [extracellular space] <-> Trehalose [periplasm]. Trehalose transport via diffusion (extracellular to periplasm), no gene assigned.
- Tetracycline [extracellular space] <-> Tetracycline [periplasm]. Tetracycline transport via diffusion (extracellular to periplasm), no gene assigned.
- UDP-D-glucuronate [extracellular space] <-> UDP-D-glucuronate [periplasm]. UDP-D-glucuronate transport via diffusion (extracellular to periplasm), no gene assigned.
- Uracil [extracellular space] <-> Uracil [periplasm]. Uracil transport via diffusion (extracellular to periplasm), no gene assigned.
- L-Valine [extracellular space] <-> L-Valine [periplasm]. L-valine transport via diffusion (extracellular to periplasm), no gene assigned.
- Xanthine [extracellular space] <-> Xanthine [periplasm]. Xanthine transport via diffusion (extracellular to periplasm), no gene assigned.
- Xanthosine 5'-phosphate [extracellular space] <-> Xanthosine 5'-phosphate [periplasm]. XMP transport via diffusion (extracellular to periplasm), no gene assigned.
- D-Xylose [extracellular space] <-> D-Xylose [periplasm]. D-xylose transport via diffusion (extracellular to periplasm), no gene assigned.

Genes: k141_74_149, k141_57_33, k141_57_35, k141_39_20, k141_64_77